One subsystem of lane121s003978_shovill (franciscozorrilla/soil_auxo), a genome-scale metabolic model of an organism or community that the file does not name: 4 reactions and 5 genes.
The model file names no subsystems; reactions are grouped by the subsystem or pathway that their identifiers have in BiGG, VMH, KEGG or MetaCyc, so a group may be only a fragment of its pathway.

1. R R  butanediol dehydrogenase, EC 1.1.1.4
   R R 2 3 Butanediol + Nicotinamide adenine dinucleotide ⇌ R Acetoin + H+ + Nicotinamide adenine dinucleotide - reduced  (cytosol)
   Genes: contig00010_49

2. Butyrate kinase, EC 2.7.2.7
   ATP + Butyrate (n-C4:0) ⇌ ADP + Butanoyl phosphate  (cytosol)
   Genes: contig00001_800

3. Phosphate butyryltransferase, EC 2.3.1.19
   Butanoyl-CoA + Phosphate ⇌ Butanoyl phosphate + Coenzyme A  (cytosol)
   Genes: contig00001_802 or contig00013_112

4. HCO3 equilibration reaction, EC 4.2.1.1
   CO2 + H2O ⇌ H+ + Bicarbonate  (cytosol)
   Genes: contig00016_31 (can also be spontaneous)

Genes: contig00010_49, contig00001_800, contig00016_31, contig00001_802, contig00013_112

Subsystem: Butanoate metabolism